Starch and sucrose metabolism in Salinibacter ruber DSM 13855
Subsystem of KBase model GCF_000013045.1, a genome-scale metabolic model of Salinibacter ruber DSM 13855. It holds 10 reactions and 7 genes.
The model file names no subsystems; reactions are grouped by the subsystem or pathway that their identifiers have in BiGG, VMH, KEGG or MetaCyc, so a group may be only a fragment of its pathway.

- H2O + Maltose → 2 D-Glucose in the cytosol. maltose glucohydrolase (EC 3.2.1.20), encoded by SRU_2253.
- Maltose + Maltotetraose ⇌ D-Glucose + Maltopentaose in the cytosol. Amylomaltase (maltotetraose) (EC 2.4.1.25, 2.4.1.8, 3.2.1.20), encoded by SRU_0660.
- Maltose + Maltopentaose ⇌ D-Glucose + Maltohexaose in the cytosol. Amylomaltase (maltopentaose) (EC 2.4.1.25, 2.4.1.8, 3.2.1.20), encoded by SRU_0660.
- H2O + Trehalose 6-phosphate ⇌ D-Glucose + D-glucose-6-phosphate in the cytosol. alpha,alpha-Trehalose-6-phosphate phosphoglucohydrolase (EC 3.2.1.122, 3.2.1.93), encoded by SRU_2308.
- Maltose + Amylotriose ⇌ D-Glucose + Maltotetraose in the cytosol. Amylomaltase (maltotriose) (EC 2.4.1.25, 2.4.1.8, 3.2.1.20), encoded by SRU_0660.
- Maltose ⇌ TRHL in the cytosol. Maltose alpha-D-glucosylmutase (EC 5.4.99.16), encoded by SRU_0847.
- ATP + Glucose-1-phosphate ⇌ PPi + ADPglucose in the cytosol. ATP:alpha-D-glucose-1-phosphate adenylyltransferase (EC 2.7.7.27), encoded by SRU_1929.
- H2O + CELB → 2 beta-D-Glucose in the cytosol. cellobiose glucohydrolase (EC 3.2.1.21), encoded by SRU_2845.
- H2O + Trehalose 6-phosphate → Phosphate + TRHL in the cytosol. Trehalose-6-phosphate phosphohydrolase (EC 3.1.3.12), encoded by SRU_0568.
- H2O + CELB → 2 D-Glucose in the cytosol. cellobiose glucohydrolase (EC 3.2.1.21, 3.2.1.74), encoded by SRU_2845.